One subsystem of AGORA2 Escherichia coli O103H2 str CVM9450, a genome-scale metabolic model of Escherichia coli O103H2 str CVM9450, version 2.01: 20 reactions and 34 genes.

1. 3, 4-Dihydroxyphenylethyleneglycol:NAD+ Oxidoreductase, EC 1.1.1.1
   3,4-Dihydroxymandelaldehyde + H+ + NADH ⇌ 3,4-Dihydroxyphenylethyleneglycol + NAD+  (cytosol)
   Genes: BD93_RS09655 or BD93_RS02545 or WP_000855625.1 or BD93_RS11310 or BD93_RS23350 or WP_000737339.1 or BD93_RS14035

2. 3-Hydroxyphenylacetate,NADH:oxygen oxidoreductase (3-hydroxylating), EC 1.14.13.3
   3-Hydroxyphenylacetate + H+ + NADH + O2 → (3,4-dihydroxyphenyl)acetate + H2O + NAD+  (cytosol)
   Genes: BD93_RS02220

3. 3,4-dihydroxyphenylacetate 2,3-dioxygenase, EC 1.13.11.15
   (3,4-dihydroxyphenyl)acetate + O2 → 5-Carboxymethyl-2-hydroxymuconate semialdehyde + H+  (cytosol)
   Genes: (BD93_RS02190 or WP_000516990.1) or (WP_000516990.1 or BD93_RS02190)

4. 4 carboxy 2 hydroxymuconate 6 semialdehyde dehydrogenase, EC 1.1.1.312
   5-Carboxymethyl-2-hydroxymuconate semialdehyde + H2O + NAD+ → 5-Carboxymethyl-2-hydroxymuconate + 2 H+ + NADH  (cytosol)
   Genes: WP_000757512.1 or BD93_RS02185

5. 5 carboxymethyl 2 hydroxymuconate delta isomerase, EC 5.3.3.10
   5-Carboxymethyl-2-hydroxymuconate ⇌ 5-Carboxy-2-oxohept-3-enedioate  (cytosol)
   Genes: BD93_RS02195

6. 5 carboxy 2 oxohept 3 enedioate decarboxylation, EC 4.1.1.68
   5-Carboxy-2-oxohept-3-enedioate + H+ → 2-Hydroxyhepta-2-4-dienedioate + CO2  (cytosol)
   Genes: BD93_RS02180

7. 2-hydroxyhepta-2,4-diene-1,7-dioate isomerase, EC 4.1.1.68
   2-Hydroxyhepta-2-4-dienedioate ⇌ 2-Oxohept-3-ene-1,7-dioate  (cytosol)
   Genes: WP_000679095.1 or BD93_RS02180

8. 2-oxo-hept-3-ene-1,7-dioate hydratase, EC 4.2.1.-
   2-Oxohept-3-ene-1,7-dioate + H2O → 2,4-Dihydroxyhept-2-enedioate  (cytosol)
   Genes: BD93_RS02200 or WP_000459750.1

9. 2,4-dihydroxyhept-2-ene-1,7-dioic acid aldolase, EC 4.1.2.52
   2,4-Dihydroxyhept-2-enedioate → Pyruvate + Succinic semialdehyde  (cytosol)
   Genes: BD93_RS02205

10. Gentisate:oxygen 1,2-oxidoreductase (decyclizing)
   2,5-dihydroxybenzoate + O2 ⇌ H+ + Maleylpyruvate  (cytosol)
   Genes: WP_000131689.1 or BD93_RS03240

11. 3-Maleylpyruvate cis-trans-isomerase
   Maleylpyruvate ⇌ 3-Fumarylpyruvate  (cytosol)
   Genes: WP_000969363.1 or WP_000861334.1

12. Arogenate dehydrogenase (NAD+), EC 1.3.1.43
   L-Arogenate + NAD+ ⇌ CO2 + NADH + L-tyrosine  (cytosol)
   Genes: 1165941.3.4303_10_23.peg

13. 2-iminoacetate synthase
   S-Adenosyl-L-methionine + NADPH + L-tyrosine ⇌ 5-Deoxyadenosine + H+ + Iminoglycine + L-methionine + NADP+ + p-Cresol  (cytosol)
   Genes: 1165941.3.4277.peg

14. Tyrosine Transaminase, EC 2.6.1.1, 2.6.1.5, 2.6.1.57, 2.6.1.9
   2-Oxoglutarate + L-tyrosine ⇌ 3-(4-hydroxyphenyl)pyruvate + L-glutamate  (cytosol)
   Genes: 1165941.3.1566_20.peg or 1165941.3.2619_21.peg or 1165941.3.4044_21.peg or 1165941.3.4045_21.peg or 1165941.3.4956_21.peg or 1165941.3.5128_16.peg

15. 4-Hydroxyphenylpyruvate:Oxygen Oxidoreductase, EC 1.13.11.27
   3-(4-hydroxyphenyl)pyruvate + O2 → CO2 + homogentisate  (cytosol)
   Genes: BD93_RS19795 or BD93_RS19795

16. 4-Hydroxyphenylpyruvate:oxygen oxidoreductase (decarboxylating)
   2 3-(4-hydroxyphenyl)pyruvate + O2 → 2 4-hydroxyphenylacetate + 2 CO2  (cytosol)
   Genes: WP_000815362.1

17. 4-hydroxyphenylacetate,nadh[c]:oxygen oxidoreductase (3-hydroxylating), EC 1.14.13.3
   4-hydroxyphenylacetate + H+ + NADH + O2 → (3,4-dihydroxyphenyl)acetate + H2O + NAD+  (cytosol)
   Genes: BD93_RS02220

18. prephenate dehydrogenase, EC 1.3.1.12
   NAD+ + Prephenate → 3-(4-hydroxyphenyl)pyruvate + CO2 + NADH  (cytosol)
   Genes: 1165941.3.4303_10_23.peg

19. PrephenateNADP+ oxidoreductase(decarboxylating), EC 1.3.1.13
   NADP+ + Prephenate → 3-(4-hydroxyphenyl)pyruvate + CO2 + NADPH  (cytosol)
   Genes: BD93_RS05305

20. Tyramine:Oxygen Oxidoreductase (Deaminating) (Flavin-Containing) (Cytosol), EC 1.4.3.21, 1.4.3.4, 1.4.9.2, 1.4.99.4
   H2O + O2 + Tyramine → (4-hydroxyphenyl)acetaldehyde + Hydrogen peroxide + Ammonium  (cytosol)
   Genes: BD93_RS06325

Genes: 1165941.3.4277.peg, BD93_RS09655, BD93_RS02545, WP_000855625.1, BD93_RS11310, BD93_RS23350, WP_000737339.1, BD93_RS14035, BD93_RS19795, WP_000815362.1, BD93_RS02220, WP_000757512.1, BD93_RS02185, BD93_RS02180, BD93_RS02195, BD93_RS02205, BD93_RS02190, WP_000516990.1, WP_000131689.1, BD93_RS03240, WP_000679095.1, 1165941.3.4303_10_23.peg, WP_000969363.1, WP_000861334.1, BD93_RS02200, WP_000459750.1, BD93_RS05305, BD93_RS06325, 1165941.3.1566_20.peg, 1165941.3.2619_21.peg, 1165941.3.4044_21.peg, 1165941.3.4045_21.peg, 1165941.3.4956_21.peg, 1165941.3.5128_16.peg

Subsystem: Tyrosine metabolism